A KEGG organism pathway
Organism: Zunongwangia profunda (Prokaryotes > Bacteria > Bacteroidota > Zunongwangia) (part 4 of 7)
Projected from a reference pathway through KEGG orthologs, so not all of it need apply to this organism.

## Reaction sequence 55
Step 4: N-Acetyl-alpha-D-glucosamine 1-phosphate <=> UDP-N-acetyl-alpha-D-glucosamine. UTP + N-Acetyl-alpha-D-glucosamine 1-phosphate <=> Diphosphate + UDP-N-acetyl-alpha-D-glucosamine (R00416, EC 2.7.7.23). Catalysed by bifunctional UDP-N-acetylglucosamine pyrophosphorylase / glucosamine-1-phosphate N-acetyltransferase: ZPR_2553.
Step 5: UDP-N-acetyl-alpha-D-glucosamine <=> UDP-N-acetyl-3-(1-carboxyvinyl)-D-glucosamine. Phosphoenolpyruvate + UDP-N-acetyl-alpha-D-glucosamine <=> UDP-N-acetyl-3-(1-carboxyvinyl)-D-glucosamine + Orthophosphate (R00660, EC 2.5.1.7). Catalysed by UDP-N-acetylglucosamine 1-carboxyvinyltransferase: ZPR_2530.
Step 6: UDP-N-acetyl-3-(1-carboxyvinyl)-D-glucosamine <=> UDP-N-acetylmuramate. UDP-N-acetylmuramate + NAD+ <=> UDP-N-acetyl-3-(1-carboxyvinyl)-D-glucosamine + NADH + H+ (R03191, EC 1.3.1.98). Catalysed by UDP-N-acetylmuramate dehydrogenase: ZPR_3743. Alternatively: UDP-N-acetylmuramate + NADP+ <=> UDP-N-acetyl-3-(1-carboxyvinyl)-D-glucosamine + NADPH + H+ (R03192, EC 1.3.1.98). Catalysed by UDP-N-acetylmuramate dehydrogenase: ZPR_3743.

## Reaction sequence 56 (genes listed for only part of it)
Step 1: GTP <=> Formamidopyrimidine nucleoside triphosphate. Reaction R00428 (ZPR_2547, ZPR_3785), as in step 1 of reaction sequence 44.
Step 2: Formamidopyrimidine nucleoside triphosphate <=> 2,5-Diaminopyrimidine nucleoside triphosphate. Reaction R05046 (ZPR_2547, ZPR_3785), as in step 2 of reaction sequence 44.
Step 3: 2,5-Diaminopyrimidine nucleoside triphosphate <=> 2,5-Diamino-6-(5'-triphosphoryl-3',4'-trihydroxy-2'-oxopentyl)-amino-4-oxopyrimidine. Reaction R05048 (ZPR_2547, ZPR_3785), as in step 3 of reaction sequence 44.
Step 4: 2,5-Diamino-6-(5'-triphosphoryl-3',4'-trihydroxy-2'-oxopentyl)-amino-4-oxopyrimidine <=> 7,8-Dihydroneopterin 3'-triphosphate. Reaction R04639 (ZPR_2547, ZPR_3785), as in step 4 of reaction sequence 44.
Step 5: 7,8-Dihydroneopterin 3'-triphosphate <=> 6-Carboxy-5,6,7,8-tetrahydropterin. 7,8-Dihydroneopterin 3'-triphosphate + H2O <=> 6-Carboxy-5,6,7,8-tetrahydropterin + Acetaldehyde + Triphosphate (R09959, EC 4.1.2.50). Catalysed by 6-pyruvoyltetrahydropterin/6-carboxytetrahydropterin synthase: ZPR_0135, ZPR_1175.
Step 6: 6-Carboxy-5,6,7,8-tetrahydropterin <=> 7-Carboxy-7-carbaguanine. 6-Carboxy-5,6,7,8-tetrahydropterin <=> 7-Carboxy-7-carbaguanine + Ammonia (R10002, EC 4.3.99.3). Catalysed by 7-carboxy-7-deazaguanine synthase: ZPR_3795.
Step 7: 7-Carboxy-7-carbaguanine <=> 7-Cyano-7-carbaguanine. Reaction R09978. No gene is listed for this step.
Step 8: 7-Cyano-7-carbaguanine <=> 7-Aminomethyl-7-carbaguanine. Reaction R07605. No gene is listed for this step.

## Reaction sequence 57 (genes listed for only part of it)
Step 1: Phosphoenolpyruvate + D-Erythrose 4-phosphate <=> 2-Dehydro-3-deoxy-D-arabino-heptonate 7-phosphate. Reaction R01826. No gene is listed for this step.
Step 2: 2-Dehydro-3-deoxy-D-arabino-heptonate 7-phosphate <=> 3-Dehydroquinate. 2-Dehydro-3-deoxy-D-arabino-heptonate 7-phosphate <=> 3-Dehydroquinate + Orthophosphate (R03083, EC 4.2.3.4). Catalysed by 3-dehydroquinate synthase: ZPR_2713.
Step 3: 3-Dehydroquinate <=> 3-Dehydroshikimate. 3-Dehydroquinate <=> 3-Dehydroshikimate + H2O (R03084, EC 4.2.1.10). Catalysed by 3-dehydroquinate dehydratase II: ZPR_1872.
Step 4: 3-Dehydroshikimate <=> Shikimate. Reaction R02413. No gene is listed for this step.
Step 5: Shikimate <=> Shikimate 3-phosphate. ATP + Shikimate <=> ADP + Shikimate 3-phosphate (R02412, EC 2.7.1.71). Catalysed by shikimate kinase: ZPR_0887.
Step 6: Shikimate 3-phosphate <=> 5-O-(1-Carboxyvinyl)-3-phosphoshikimate. Phosphoenolpyruvate + Shikimate 3-phosphate <=> Orthophosphate + 5-O-(1-Carboxyvinyl)-3-phosphoshikimate (R03460, EC 2.5.1.19). Catalysed by 3-phosphoshikimate 1-carboxyvinyltransferase: ZPR_3517.
Step 7: 5-O-(1-Carboxyvinyl)-3-phosphoshikimate <=> Chorismate. 5-O-(1-Carboxyvinyl)-3-phosphoshikimate <=> Chorismate + Orthophosphate (R01714, EC 4.2.3.5). Catalysed by chorismate synthase: ZPR_2710.

## Reaction sequence 58 (genes listed for only part of it)
Step 1: UDP <=> dUDP. Reaction R02018 (ZPR_2826, ZPR_2943, ZPR_2944), as in step 7 of reaction sequence 11.
Step 2: dUDP <=> dUTP. Reaction R02331 (ZPR_1690), as in step 8 of reaction sequence 11.
Step 3: dUTP <=> dUMP. dUTP + H2O <=> dUMP + Diphosphate (R02100, EC 3.6.1.23). Catalysed by dUTP diphosphatase: ZPR_0069.
Step 4: dUMP <=> dTMP. dUMP + 5,10-Methylenetetrahydrofolate <=> Dihydrofolate + dTMP (R02101, EC 2.1.1.45). Catalysed by thymidylate synthase: ZPR_3665.
Step 5: dTMP <=> dTDP. Reaction R02094. No gene is listed for this step.
Step 6: dTDP <=> dTTP. ATP + dTDP <=> ADP + dTTP (R02093, EC 2.7.4.6). Catalysed by nucleoside-diphosphate kinase: ZPR_1690.

## Reaction sequence 59 (genes listed for only part of it)
Step 1: AMP <=> IMP. Reaction R00181. No gene is listed for this step.
Step 2: IMP <=> Inosine. IMP + H2O <=> Inosine + Orthophosphate (R01126, EC 3.1.3.5). Catalysed by 5'-nucleotidase: ZPR_2748, ZPR_3252; 5'/3'-nucleotidase: ZPR_0655.
Step 3: From the substrate of step 1: AMP <=> Adenosine. AMP + H2O <=> Adenosine + Orthophosphate (R00183, EC 3.1.3.5). Catalysed by 5'-nucleotidase: ZPR_2748, ZPR_3252; 5'/3'-nucleotidase: ZPR_0655.
Step 4: Adenosine <=> Inosine. Reaction R01560. No gene is listed for this step.
Step 5: Inosine <=> Hypoxanthine. Inosine + Orthophosphate <=> Hypoxanthine + alpha-D-Ribose 1-phosphate (R01863, EC 2.4.2.1). Catalysed by purine-nucleoside phosphorylase: ZPR_4191.
Step 6: Hypoxanthine <=> Xanthine. Hypoxanthine + NAD+ + H2O <=> Xanthine + NADH + H+ (R01768, EC 1.17.1.4). Catalysed by xanthine dehydrogenase YagR molybdenum-binding subunit: ZPR_2987; xanthine dehydrogenase YagS FAD-binding subunit: ZPR_2988; xanthine dehydrogenase YagT iron-sulfur-binding subunit: ZPR_2989.
Step 7: Xanthine <=> Urate. Reaction R02103 (ZPR_2987, ZPR_2988, ZPR_2989), as in step 4 of reaction sequence 33.

## Reaction sequence 60 (genes listed for only part of it)
Step 1: D-Glucose 1-phosphate <=> UDP-glucose. Reaction R00289. No gene is listed for this step.
Step 2: UDP-glucose <=> UDP-glucuronate. Reaction R00286 (ZPR_0543), as in step 1 of reaction sequence 43.
Step 3: UDP-glucuronate <=> beta-D-Glucuronoside. Reaction R01383. No gene is listed for this step.
Step 4: beta-D-Glucuronoside <=> D-Glucuronate. H2O + beta-D-Glucuronoside <=> D-Glucuronate + Alcohol (R01478, EC 3.2.1.31). Catalysed by beta-glucuronidase: ZPR_2938.
Step 5: D-Glucuronate <=> L-Gulonate. L-Gulonate + NADP+ <=> D-Glucuronate + NADPH + H+ (R01481, EC 1.1.1.2). Catalysed by alcohol dehydrogenase (NADP+): ZPR_1868.
Step 6: L-Gulonate <=> L-Gulono-1,4-lactone. L-Gulono-1,4-lactone + H2O <=> L-Gulonate (R02933, EC 3.1.1.17). Catalysed by gluconolactonase: ZPR_2466.
Step 7: L-Gulono-1,4-lactone => Ascorbate. Reaction R03184 then R00647 or R10053. No gene is listed for this step.

## Reaction sequence 61 (genes listed for only part of it)
Step 1: D-Glucuronate <=> D-Fructuronate (R01482, EC 5.3.1.12). Catalysed by glucuronate isomerase: ZPR_2960, ZPR_3035.
Step 2: D-Fructuronate <=> D-Mannonate. Reaction R02454. No gene is listed for this step.
Step 3: D-Mannonate <=> 2-Dehydro-3-deoxy-D-gluconate. D-Mannonate <=> 2-Dehydro-3-deoxy-D-gluconate + H2O (R05606, EC 4.2.1.8). Catalysed by mannonate dehydratase: ZPR_2970.
Step 4: 2-Dehydro-3-deoxy-D-gluconate <=> 2-Dehydro-3-deoxy-6-phospho-D-gluconate. Reaction R01541 (ZPR_2959), as in step 4 of reaction sequence 20.
Step 5: 2-Dehydro-3-deoxy-6-phospho-D-gluconate <=> Pyruvate + D-Glyceraldehyde 3-phosphate. Reaction R05605 (ZPR_2957), as in step 5 of reaction sequence 20.

## Reaction sequence 62 (genes listed for only part of it)
Step 1: L-Tyrosine <=> 3-(4-Hydroxyphenyl)pyruvate. L-Tyrosine + 2-Oxoglutarate <=> 3-(4-Hydroxyphenyl)pyruvate + L-Glutamate (R00734, EC 2.6.1.1, 2.6.1.9). Catalysed by aspartate aminotransferase: ZPR_0939, ZPR_3742; histidinol-phosphate aminotransferase: ZPR_2388, ZPR_2626.
Step 2: 3-(4-Hydroxyphenyl)pyruvate <=> Homogentisate. 3-(4-Hydroxyphenyl)pyruvate + Oxygen <=> Homogentisate + CO2 (R02521, EC 1.13.11.27). Catalysed by 4-hydroxyphenylpyruvate dioxygenase: ZPR_0190.
Step 3: Homogentisate <=> 4-Maleylacetoacetate. Homogentisate + Oxygen <=> 4-Maleylacetoacetate (R02519, EC 1.13.11.5). Catalysed by homogentisate 1,2-dioxygenase: ZPR_0189.
Step 4: 4-Maleylacetoacetate <=> 4-Fumarylacetoacetate. Reaction R03181. No gene is listed for this step.
Step 5: 4-Fumarylacetoacetate <=> Acetoacetate + Fumarate. Acetoacetate + Fumarate <=> 4-Fumarylacetoacetate + H2O (R01364, EC 3.7.1.2). Catalysed by fumarylacetoacetase: ZPR_1218.

## Reaction sequence 63 (genes listed for only part of it)
Step 1: Acetyl-CoA <=> Acetoacetyl-CoA. 2 Acetyl-CoA <=> CoA + Acetoacetyl-CoA (R00238, EC 2.3.1.16, 2.3.1.9). Catalysed by acetyl-CoA C-acetyltransferase: ZPR_2596; acetyl-CoA acyltransferase: ZPR_2468.
Step 2: Acetoacetyl-CoA + Acetyl-CoA <=> (S)-3-Hydroxy-3-methylglutaryl-CoA. Reaction R01978. No gene is listed for this step.
Step 3: (S)-3-Hydroxy-3-methylglutaryl-CoA <=> (R)-Mevalonate. Reaction R02082. No gene is listed for this step.
Step 4: (R)-Mevalonate <=> (R)-5-Phosphomevalonate. ATP + (R)-Mevalonate <=> ADP + (R)-5-Phosphomevalonate (R02245, EC 2.7.1.36). Catalysed by mevalonate kinase: ZPR_4209.
Step 5: (R)-5-Phosphomevalonate <=> (R)-5-Diphosphomevalonate. Reaction R03245. No gene is listed for this step.
Step 6: (R)-5-Diphosphomevalonate <=> Isopentenyl diphosphate. ATP + (R)-5-Diphosphomevalonate <=> ADP + Orthophosphate + Isopentenyl diphosphate + CO2 (R01121, EC 4.1.1.33). Catalysed by diphosphomevalonate decarboxylase: ZPR_4210.
Step 7: Isopentenyl diphosphate <=> Dimethylallyl diphosphate (R01123, EC 5.3.3.2). Catalysed by isopentenyl-diphosphate Delta-isomerase: ZPR_1174.

## Reaction sequence 64 (genes listed for only part of it)
Step 1: GTP <=> (8S)-3',8-Cyclo-7,8-dihydroguanosine 5'-triphosphate. GTP + S-Adenosyl-L-methionine + Reduced acceptor <=> (8S)-3',8-Cyclo-7,8-dihydroguanosine 5'-triphosphate + 5'-Deoxyadenosine + L-Methionine + Acceptor (R09394, EC 4.1.99.22). Catalysed by GTP 3',8-cyclase: ZPR_2978.
Step 2: (8S)-3',8-Cyclo-7,8-dihydroguanosine 5'-triphosphate <=> Precursor Z. (8S)-3',8-Cyclo-7,8-dihydroguanosine 5'-triphosphate + H2O <=> Precursor Z + Diphosphate (R11372, EC 4.6.1.17). Catalysed by cyclic pyranopterin monophosphate synthase: ZPR_2979.
Step 3: Precursor Z <=> Molybdopterin. Precursor Z + 2 Thiocarboxy-[sulfur-carrier protein] <=> Molybdopterin + 2 Sulfur-carrier protein (R09395, EC 2.8.1.12). Catalysed by molybdopterin synthase catalytic subunit: ZPR_2977.
Step 4: Molybdopterin <=> Adenylated molybdopterin. Reaction R09726. No gene is listed for this step.
Step 5: Adenylated molybdopterin <=> Molybdoenzyme molybdenum cofactor. Adenylated molybdopterin + Molybdate <=> Molybdoenzyme molybdenum cofactor + AMP + H2O (R09735, EC 2.10.1.1). Catalysed by molybdopterin molybdotransferase: molybdopterin biosynthesis (ZPR_2986).

## Reaction sequence 65
Step 1: Chorismate <=> Prephenate (R01715, EC 5.4.99.5). Catalysed by chorismate mutase: ZPR_3524.
Step 2: Prephenate <=> Phenylpyruvate. Prephenate <=> Phenylpyruvate + H2O + CO2 (R01373, EC 4.2.1.51). Catalysed by prephenate dehydratase: ZPR_3527.
Step 3: Phenylpyruvate <=> L-Phenylalanine. L-Phenylalanine + 2-Oxoglutarate <=> Phenylpyruvate + L-Glutamate (R00694, EC 2.6.1.1, 2.6.1.9). Catalysed by aspartate aminotransferase: ZPR_0939, ZPR_3742; histidinol-phosphate aminotransferase: ZPR_2388, ZPR_2626.

## Reaction sequence 66 (genes listed for only part of it)
Step 1: L-Methionine <=> S-Adenosyl-L-methionine. Orthophosphate + Diphosphate + S-Adenosyl-L-methionine <=> ATP + L-Methionine + H2O (R00177, EC 2.5.1.6). Catalysed by S-adenosylmethionine synthetase: ZPR_3636.
Step 2: S-Adenosyl-L-methionine <=> S-Adenosyl-L-homocysteine. Reaction R04858. No gene is listed for this step.
Step 3: S-Adenosyl-L-homocysteine <=> L-Homocysteine. S-Adenosyl-L-homocysteine + H2O <=> Adenosine + L-Homocysteine (R00192, EC 3.13.2.1). Catalysed by adenosylhomocysteinase: ZPR_4471.
Step 4: L-Serine + L-Homocysteine <=> L-Cystathionine. L-Serine + L-Homocysteine <=> L-Cystathionine + H2O (R01290, EC 4.2.1.22). Catalysed by cystathionine beta-synthase: ZPR_1144, ZPR_2343.

## Reaction sequence 67 (genes listed for only part of it)
Step 1: Tetrahydrofolate <=> 5,10-Methylenetetrahydrofolate. 5,10-Methylenetetrahydrofolate + Glycine + H2O <=> Tetrahydrofolate + L-Serine (R00945, EC 2.1.2.1). Catalysed by glycine hydroxymethyltransferase: ZPR_1219.
Step 2: 5,10-Methylenetetrahydrofolate <=> 5,10-Methenyltetrahydrofolate. 5,10-Methylenetetrahydrofolate + NADP+ <=> 5,10-Methenyltetrahydrofolate + NADPH (R01220, EC 1.5.1.5). Catalysed by methylenetetrahydrofolate dehydrogenase (NADP+) / methenyltetrahydrofolate cyclohydrolase: ZPR_3835.
Step 3: 5,10-Methenyltetrahydrofolate <=> 10-Formyltetrahydrofolate. 5,10-Methenyltetrahydrofolate + H2O <=> 10-Formyltetrahydrofolate + H+ (R01655, EC 3.5.4.9). Catalysed by methylenetetrahydrofolate dehydrogenase (NADP+) / methenyltetrahydrofolate cyclohydrolase: ZPR_3835.
Step 4: 10-Formyltetrahydrofolate <=> Tetrahydrofolate. Reaction R00943. No gene is listed for this step.

## Reaction sequence 68
Step 1: Phosphoenolpyruvate <=> Oxaloacetate. Orthophosphate + Oxaloacetate <=> H2O + Phosphoenolpyruvate + CO2 (R00345, EC 4.1.1.31). Catalysed by phosphoenolpyruvate carboxylase: ZPR_2718.
Step 2: Oxaloacetate <=> L-Aspartate. L-Aspartate + 2-Oxoglutarate <=> Oxaloacetate + L-Glutamate (R00355, EC 2.6.1.1). Catalysed by aspartate aminotransferase: ZPR_0939, ZPR_3742.
Step 3: L-Aspartate <=> Oxaloacetate. Reaction R00355 (ZPR_0939, ZPR_3742), as in step 2 of reaction sequence 68.
Step 4: Oxaloacetate <=> Phosphoenolpyruvate. Reaction R00341 (ZPR_0362, ZPR_0487, ZPR_1356), as in step 1 of reaction sequence 9.

## Reaction sequence 69
Step 1: Propanoyl-CoA <=> (S)-Methylmalonyl-CoA. ATP + Propanoyl-CoA + HCO3- <=> ADP + Orthophosphate + (S)-Methylmalonyl-CoA (R01859, EC 6.4.1.3). Catalysed by propionyl-CoA carboxylase beta subunit: ZPR_1999.
Step 2: (S)-Methylmalonyl-CoA <=> (R)-Methylmalonyl-CoA. (R)-Methylmalonyl-CoA <=> (S)-Methylmalonyl-CoA (R02765, EC 5.1.99.1). Catalysed by methylmalonyl-CoA/ethylmalonyl-CoA epimerase: ZPR_4689.
Step 3: (R)-Methylmalonyl-CoA <=> Succinyl-CoA (R00833, EC 5.4.99.2). Catalysed by methylmalonyl-CoA mutase: ZPR_1469, ZPR_1470.

## Reaction sequence 70 (genes listed for only part of it)
Step 1: Pyruvate <=> (R)-2-Methylmalate. Reaction R07399. No gene is listed for this step.
Step 2: (R)-2-Methylmalate <=> 2-Methylmaleate. (R)-2-Methylmalate <=> 2-Methylmaleate + H2O (R03896, EC 4.2.1.35). Catalysed by 3-isopropylmalate/(R)-2-methylmalate dehydratase large subunit: ZPR_1693; 3-isopropylmalate/(R)-2-methylmalate dehydratase small subunit: ZPR_1692.
Step 3: 2-Methylmaleate <=> D-erythro-3-Methylmalate. 2-Methylmaleate + H2O <=> D-erythro-3-Methylmalate (R03898, EC 4.2.1.35). Catalysed by 3-isopropylmalate/(R)-2-methylmalate dehydratase large subunit: ZPR_1693; 3-isopropylmalate/(R)-2-methylmalate dehydratase small subunit: ZPR_1692.
Step 4: D-erythro-3-Methylmalate <=> 2-Oxobutanoate. 2-Oxobutanoate + CO2 + NADH + H+ <=> D-erythro-3-Methylmalate + NAD+ (R00994, EC 1.1.1.85). Catalysed by 3-isopropylmalate dehydrogenase: ZPR_1691.

## Reaction sequence 71 (genes listed for only part of it)
Step 1: Hydroxyproline <=> cis-4-Hydroxy-D-proline (R03296, EC 5.1.1.8). Catalysed by 4-hydroxyproline epimerase: ZPR_1383.
Step 2: cis-4-Hydroxy-D-proline <=> 1-Pyrroline-4-hydroxy-2-carboxylate. Reaction R11428. No gene is listed for this step.
Step 3: 1-Pyrroline-4-hydroxy-2-carboxylate <=> 2,5-Dioxopentanoate. 1-Pyrroline-4-hydroxy-2-carboxylate + H2O <=> 2,5-Dioxopentanoate + Ammonia (R02280, EC 3.5.4.22). Catalysed by 1-pyrroline-4-hydroxy-2-carboxylate deaminase: ZPR_1385.
Step 4: 2,5-Dioxopentanoate <=> 2-Oxoglutarate. 2,5-Dioxopentanoate + NADP+ + H2O <=> 2-Oxoglutarate + NADPH + H+ (R00264, EC 1.2.1.26). Catalysed by 2,5-dioxopentanoate dehydrogenase: ZPR_1384.

## Reaction sequence 72 (genes listed for only part of it)
Step 1: Ammonia <=> L-Glutamine. ATP + L-Glutamate + Ammonia <=> ADP + Orthophosphate + L-Glutamine (R00253, EC 6.3.1.2). Catalysed by glutamine synthetase: ZPR_3154, ZPR_3155.
Step 2: L-Glutamine <=> Carbamoyl phosphate. Reaction R00575 (ZPR_2048, ZPR_3848), as in step 1 of reaction sequence 54.
Step 3: Carbamoyl phosphate <=> L-Citrulline. Reaction R01398. No gene is listed for this step.
Step 4: L-Citrulline <=> N-(L-Arginino)succinate. ATP + L-Citrulline + L-Aspartate <=> AMP + Diphosphate + N-(L-Arginino)succinate (R01954, EC 6.3.4.5). Catalysed by argininosuccinate synthase: ZPR_2797.
Step 5: N-(L-Arginino)succinate <=> L-Arginine. Reaction R01086. No gene is listed for this step.
Step 6: L-Arginine <=> CO2 + Ammonia. Reaction R13308. No gene is listed for this step.

## Reaction sequence 73 (genes listed for only part of it)
Step 1: 3-Phospho-D-glycerate <=> 3-Phosphonooxypyruvate. 3-Phospho-D-glycerate + NAD+ <=> 3-Phosphonooxypyruvate + NADH + H+ (R01513, EC 1.1.1.95). Catalysed by D-3-phosphoglycerate dehydrogenase / 2-oxoglutarate reductase: ZPR_0459, ZPR_2134, ZPR_2876.
Step 2: 3-Phosphonooxypyruvate <=> O-Phospho-L-serine. O-Phospho-L-serine + 2-Oxoglutarate <=> 3-Phosphonooxypyruvate + L-Glutamate (R04173, EC 2.6.1.52). Catalysed by phosphoserine aminotransferase: ZPR_2135.
Step 3: O-Phospho-L-serine <=> L-Serine. Reaction R00582. No gene is listed for this step.

## Reaction sequence 74 (genes listed for only part of it)
Step 1: L-Arginine <=> Agmatine. L-Arginine <=> Agmatine + CO2 (R00566, EC 4.1.1.19). Catalysed by arginine decarboxylase: ZPR_4206.
Step 2: Agmatine <=> Putrescine. Agmatine + H2O <=> Putrescine + Urea (R01157, EC 3.5.3.11). Catalysed by agmatinase: ZPR_4205.
Step 3: New starting compound: S-Adenosyl-L-methionine <=> S-Adenosylmethioninamine. Reaction R00178. No gene is listed for this step.
Step 4: S-Adenosylmethioninamine + Putrescine <=> Spermidine. Reaction R01920. No gene is listed for this step.

## Reaction sequence 75 (genes listed for only part of it)
Step 1: Lycopene <=> delta-Carotene. Reaction R06963. No gene is listed for this step.
Step 2: delta-Carotene <=> alpha-Carotene (R06962, EC 5.5.1.19). Catalysed by lycopene beta-cyclase: ZPR_0873.
Step 3: alpha-Carotene <=> Zeinoxanthin. alpha-Carotene + 2 Reduced ferredoxin + H+ + Oxygen <=> Zeinoxanthin + 2 Oxidized ferredoxin + H2O (R07530, EC 1.14.15.24). Catalysed by beta-carotene 3-hydroxylase: ZPR_0874.
Step 4: Zeinoxanthin <=> Lutein. Reaction R07531. No gene is listed for this step.

## Reaction sequence 76 (genes listed for only part of it)
Step 1: UDP-N,N'-diacetylbacillosamine <=> 2,4-Diacetamido-2,4,6-trideoxy-D-mannopyranose. Reaction R10187. No gene is listed for this step.
Step 2: 2,4-Diacetamido-2,4,6-trideoxy-D-mannopyranose <=> N,N'-Diacetyllegionaminate. 2,4-Diacetamido-2,4,6-trideoxy-D-mannopyranose + Phosphoenolpyruvate + H2O <=> N,N'-Diacetyllegionaminate + Orthophosphate (R10304, EC 2.5.1.101). Catalysed by N,N'-diacetyllegionaminate synthase: ZPR_1117.
Step 3: N,N'-Diacetyllegionaminate <=> CMP-N,N'-diacetyllegionaminate. CTP + N,N'-Diacetyllegionaminate <=> CMP-N,N'-diacetyllegionaminate + Diphosphate (R10182, EC 2.7.7.82). Catalysed by CMP-N,N'-diacetyllegionaminic acid synthase: ZPR_1113.

## Further reactions
  (S)-3-Hydroxyhexadecanoyl-CoA <=> 3-Oxopalmitoyl-CoA. (S)-3-Hydroxyhexadecanoyl-CoA + NAD+ <=> 3-Oxopalmitoyl-CoA + NADH + H+ (R04737, EC 1.1.1.35). Catalysed by 3-hydroxyacyl-CoA dehydrogenase: ZPR_2469.
  3-Oxopalmitoyl-CoA <=> Tetradecanoyl-CoA + Acetyl-CoA. Tetradecanoyl-CoA + Acetyl-CoA <=> CoA + 3-Oxopalmitoyl-CoA (R03991, EC 2.3.1.16). Catalysed by acetyl-CoA acyltransferase: ZPR_2468.
  (S)-3-Hydroxytetradecanoyl-CoA <=> 3-Oxotetradecanoyl-CoA. (S)-3-Hydroxytetradecanoyl-CoA + NAD+ <=> 3-Oxotetradecanoyl-CoA + NADH (R04739, EC 1.1.1.35). Catalysed by 3-hydroxyacyl-CoA dehydrogenase: ZPR_2469.
  3-Oxotetradecanoyl-CoA <=> Lauroyl-CoA + Acetyl-CoA. Lauroyl-CoA + Acetyl-CoA <=> CoA + 3-Oxotetradecanoyl-CoA (R03858, EC 2.3.1.16). Catalysed by acetyl-CoA acyltransferase: ZPR_2468.
  (S)-3-Hydroxydodecanoyl-CoA <=> 3-Oxododecanoyl-CoA. (S)-3-Hydroxydodecanoyl-CoA + NAD+ <=> 3-Oxododecanoyl-CoA + NADH + H+ (R04741, EC 1.1.1.35). Catalysed by 3-hydroxyacyl-CoA dehydrogenase: ZPR_2469.
  3-Oxododecanoyl-CoA <=> Decanoyl-CoA + Acetyl-CoA. Decanoyl-CoA + Acetyl-CoA <=> CoA + 3-Oxododecanoyl-CoA (R04742, EC 2.3.1.16). Catalysed by acetyl-CoA acyltransferase: ZPR_2468.
  (S)-Hydroxydecanoyl-CoA <=> 3-Oxodecanoyl-CoA. (S)-Hydroxydecanoyl-CoA + NAD+ <=> 3-Oxodecanoyl-CoA + NADH + H+ (R04743, EC 1.1.1.35). Catalysed by 3-hydroxyacyl-CoA dehydrogenase: ZPR_2469.
  3-Oxodecanoyl-CoA <=> Octanoyl-CoA + Acetyl-CoA. Octanoyl-CoA + Acetyl-CoA <=> CoA + 3-Oxodecanoyl-CoA (R03778, EC 2.3.1.16). Catalysed by acetyl-CoA acyltransferase: ZPR_2468.
  (S)-3-Hydroxyoctanoyl-CoA <=> 3-Oxooctanoyl-CoA. (S)-3-Hydroxyoctanoyl-CoA + NAD+ <=> 3-Oxooctanoyl-CoA + NADH + H+ (R04745, EC 1.1.1.35). Catalysed by 3-hydroxyacyl-CoA dehydrogenase: ZPR_2469.
  3-Oxooctanoyl-CoA <=> Hexanoyl-CoA + Acetyl-CoA. Hexanoyl-CoA + Acetyl-CoA <=> CoA + 3-Oxooctanoyl-CoA (R04747, EC 2.3.1.16). Catalysed by acetyl-CoA acyltransferase: ZPR_2468.
  (S)-Hydroxyhexanoyl-CoA <=> 3-Oxohexanoyl-CoA. (S)-Hydroxyhexanoyl-CoA + NAD+ <=> 3-Oxohexanoyl-CoA + NADH + H+ (R04748, EC 1.1.1.35). Catalysed by 3-hydroxyacyl-CoA dehydrogenase: ZPR_2469.
  3-Oxohexanoyl-CoA <=> Butanoyl-CoA + Acetyl-CoA. Acetyl-CoA + Butanoyl-CoA <=> CoA + 3-Oxohexanoyl-CoA (R01177, EC 2.3.1.16, 2.3.1.9). Catalysed by acetyl-CoA C-acetyltransferase: ZPR_2596; acetyl-CoA acyltransferase: ZPR_2468.
  Crotonoyl-CoA <=> (S)-3-Hydroxybutanoyl-CoA. (S)-3-Hydroxybutanoyl-CoA <=> Crotonoyl-CoA + H2O (R03026, EC 4.2.1.150). Catalysed by short-chain-enoyl-CoA hydratase: ZPR_0120.
  (S)-3-Hydroxybutanoyl-CoA <=> Acetoacetyl-CoA. (S)-3-Hydroxybutanoyl-CoA + NAD+ <=> Acetoacetyl-CoA + NADH + H+ (R01975, EC 1.1.1.35). Catalysed by 3-hydroxyacyl-CoA dehydrogenase: ZPR_2469.
  3-Oxopropanoate <=> 3-Hydroxypropanoate. 3-Hydroxypropanoate + NADP+ <=> 3-Oxopropanoate + NADPH + H+ (R09289, EC 1.1.1.-). Catalysed by 3-hydroxy acid dehydrogenase / malonic semialdehyde reductase: ZPR_0312.
  3-Oxo-OPC8-CoA <=> OPC6-CoA. OPC6-CoA + Acetyl-CoA <=> CoA + 3-Oxo-OPC8-CoA (R07891, EC 2.3.1.16). Catalysed by acetyl-CoA acyltransferase: ZPR_2468.
  3-Oxo-OPC6-CoA <=> OPC4-CoA. OPC4-CoA + Acetyl-CoA <=> CoA + 3-Oxo-OPC6-CoA (R07895, EC 2.3.1.16). Catalysed by acetyl-CoA acyltransferase: ZPR_2468.
  3-Oxo-OPC4-CoA <=> (+)-7-Isojasmonic acid CoA. (+)-7-Isojasmonic acid CoA + Acetyl-CoA <=> CoA + 3-Oxo-OPC4-CoA (R07899, EC 2.3.1.16). Catalysed by acetyl-CoA acyltransferase: ZPR_2468.
  (2S)-Ethylmalonyl-CoA <=> (2R)-Ethylmalonyl-CoA (R09979, EC 5.1.99.1). Catalysed by methylmalonyl-CoA/ethylmalonyl-CoA epimerase: ZPR_4689.
  2-Oxoglutarate <=> L-Glutamate. L-Glutamate + NADP+ + H2O <=> 2-Oxoglutarate + Ammonia + NADPH + H+ (R00248, EC 1.4.1.13, 1.4.1.3, 1.4.1.4). Catalysed by glutamate dehydrogenase (NAD(P)+): ZPR_2208; glutamate dehydrogenase (NADP+): ZPR_0160; glutamate synthase (NADPH) large chain: ZPR_3938; glutamate synthase (NADPH) small chain: ZPR_3939.
  D-Erythrose 4-phosphate + Glycerone phosphate <=> Sedoheptulose 1,7-bisphosphate. Sedoheptulose 1,7-bisphosphate <=> Glycerone phosphate + D-Erythrose 4-phosphate (R01829, EC 4.1.2.13). Catalysed by fructose-bisphosphate aldolase, class II: ZPR_0932; fructose-bisphosphate aldolase, class I: ZPR_3401.
  5-Oxopentanoate <=> Glutarate. 5-Oxopentanoate + NAD+ + H2O <=> Glutarate + NADH + H+ (R02401, EC 1.2.1.20). Catalysed by succinate-semialdehyde dehydrogenase / glutarate-semialdehyde dehydrogenase: ZPR_2602, ZPR_3088.
  Glutaryl-CoA <=> Crotonoyl-CoA. Glutaryl-CoA + Electron-transferring flavoprotein <=> Crotonoyl-CoA + Reduced electron-transferring flavoprotein + CO2 (R02488, EC 1.3.8.6). Catalysed by glutaryl-CoA dehydrogenase: ZPR_0511, ZPR_3639.
  L-2-Aminoadipate 6-semialdehyde <=> L-2-Aminoadipate (R13037). Catalysed by L-aminoadipate-semialdehyde dehydrogenase: ZPR_0298.
  Hydroxypyruvate <=> D-Glycerate. D-Glycerate + NAD+ <=> Hydroxypyruvate + NADH + H+ (R01388, EC 1.1.1.81). Catalysed by glyoxylate/hydroxypyruvate reductase: ZPR_3640.
  Hydroxypyruvate <=> D-Glycerate. D-Glycerate + NADP+ <=> Hydroxypyruvate + NADPH + H+ (R01392, EC 1.1.1.79, 1.1.1.81). Catalysed by glyoxylate/hydroxypyruvate reductase: ZPR_3640.
  Uridine <=> alpha-D-Ribose 1-phosphate. Uridine + Orthophosphate <=> Uracil + alpha-D-Ribose 1-phosphate (R01876, EC 2.4.2.3). Catalysed by uridine phosphorylase: ZPR_2700.
  2-Methoxy-6-all-trans-polyprenyl-1,4-benzoquinol <=> 5-Methoxy-2-methyl-3-(all-trans-polyprenyl)benzene-1,4-diol. S-Adenosyl-L-methionine + 2-Methoxy-6-all-trans-polyprenyl-1,4-benzoquinol <=> S-Adenosyl-L-homocysteine + 5-Methoxy-2-methyl-3-(all-trans-polyprenyl)benzene-1,4-diol (R09737, EC 2.1.1.201). Catalysed by demethylmenaquinone methyltransferase / 2-methoxy-6-polyprenyl-1,4-benzoquinol methylase: ZPR_0936.
  D-Xylulose <=> D-Xylulose 5-phosphate. ATP + D-Xylulose <=> ADP + D-Xylulose 5-phosphate (R01639, EC 2.7.1.17). Catalysed by xylulokinase: ZPR_2996.
  Cob(II)yrinate a,c diamide <=> Adenosyl cobyrinate a,c diamide. 2 ATP + 2 Cob(II)yrinate a,c diamide + [Reduced NADPH---hemoprotein reductase] <=> 2 Triphosphate + 2 Adenosyl cobyrinate a,c diamide + [Oxidized NADPH---hemoprotein reductase] (R12184, EC 2.5.1.17). Catalysed by cob(I)alamin adenosyltransferase: ZPR_1084.
  trans-Cinnamate <=> cis-3-(3-Carboxyethenyl)-3,5-cyclohexadiene-1,2-diol. trans-Cinnamate + Oxygen + NADH + H+ <=> cis-3-(3-Carboxyethenyl)-3,5-cyclohexadiene-1,2-diol + NAD+ (R06783, EC 1.14.12.19). Catalysed by 3-phenylpropionate/trans-cinnamate dioxygenase ferredoxin reductase component: ZPR_4195.
  2-Hydroxy-6-ketononatrienedioate <=> 2-Hydroxy-2,4-pentadienoate. 2-Hydroxy-6-ketononatrienedioate + H2O <=> 2-Hydroxy-2,4-pentadienoate + Fumarate (R06789, EC 3.7.1.14). Catalysed by 2-hydroxy-6-oxonona-2,4-dienedioate hydrolase: ZPR_3817.
  (GlcA)2 (GlcN)1 (GlcNAc)1 (S)3 <=> (GlcA)2 (GlcN)1 (GlcNAc)1 (S)2. G13036 + H2O <=> G13037 + Sulfate (R07814, EC 3.10.1.1). Catalysed by N-sulfoglucosamine sulfohydrolase: ZPR_4386.
  (GlcA)2 (GlcNAc)2 (S)2 <=> (GlcA)2 (GlcNAc)1 (S)2. G13038 + H2O <=> G13039 + N-Acetyl-D-glucosamine (R07816, EC 3.2.1.50). Catalysed by alpha-N-acetylglucosaminidase: ZPR_1010.
  (GlcA)2 (GlcNAc)1 (S)1 <=> (GlcA)1 (GlcNAc)1 (S)1. G13040 + H2O <=> G09660 + D-Glucuronate (R07818, EC 3.2.1.31). Catalysed by beta-glucuronidase: ZPR_2938.
  Phenylacetic acid <=> Phenylacetyl-CoA. ATP + Phenylacetic acid + CoA <=> AMP + Diphosphate + Phenylacetyl-CoA (R02539, EC 6.2.1.30). Catalysed by phenylacetate-CoA ligase: ZPR_2760.
  Phenylacetyl-CoA <=> 2-(1,2-Epoxy-1,2-dihydrophenyl)acetyl-CoA. Phenylacetyl-CoA + Oxygen + NADPH + H+ <=> 2-(1,2-Epoxy-1,2-dihydrophenyl)acetyl-CoA + H2O + NADP+ (R09838, EC 1.14.13.149). Catalysed by ring-1,2-phenylacetyl-CoA epoxidase subunit PaaE: ZPR_0051.
  (3S)-3-Hydroxyadipyl-CoA <=> 3-Oxoadipyl-CoA. (3S)-3-Hydroxyadipyl-CoA + NAD+ <=> 3-Oxoadipyl-CoA + NADH + H+ (R06941, EC 1.1.1.157). Catalysed by 3-hydroxybutyryl-CoA dehydrogenase: ZPR_3230.
  3-Oxoadipyl-CoA <=> Succinyl-CoA. Succinyl-CoA + Acetyl-CoA <=> CoA + 3-Oxoadipyl-CoA (R00829, EC 2.3.1.16). Catalysed by acetyl-CoA acyltransferase: ZPR_2468.
  3,4-Dihydroxy-L-phenylalanine <=> 4,5-seco-Dopa. 3,4-Dihydroxy-L-phenylalanine + Oxygen <=> 4,5-seco-Dopa (R08836, EC 1.13.11.-). Catalysed by 4,5-DOPA dioxygenase extradiol: ZPR_2648.
  Coproporphyrin III <=> Fe-coproporphyrin III. Fe-coproporphyrin III + 2 H+ <=> Coproporphyrin III + Fe2+ (R11329, EC 4.99.1.9). Catalysed by protoporphyrin/coproporphyrin ferrochelatase: ZPR_0116.
  (Z)-But-2-ene-1,2,3-tricarboxylate <=> (2S,3R)-3-Hydroxybutane-1,2,3-tricarboxylate. (2S,3R)-3-Hydroxybutane-1,2,3-tricarboxylate <=> (Z)-But-2-ene-1,2,3-tricarboxylate + H2O (R04425, EC 4.2.1.99). Catalysed by aconitate hydratase A / 2-methylisocitrate dehydratase: ZPR_0870.
  L-Leucine <=> 4-Methyl-2-oxopentanoate. L-Leucine + 2-Oxoglutarate <=> 4-Methyl-2-oxopentanoate + L-Glutamate (R01090, EC 2.6.1.42). Catalysed by branched-chain amino acid aminotransferase: ZPR_1637, ZPR_2522, ZPR_3127.
  4-Methyl-2-oxopentanoate + Thiamin diphosphate <=> 3-Methyl-1-hydroxybutyl-ThPP + CO2 (R07601, EC 1.2.4.4). Catalysed by 2-oxoisovalerate dehydrogenase E1 component: ZPR_2696.
  3-Methyl-1-hydroxybutyl-ThPP + Enzyme N6-(lipoyl)lysine <=> [Dihydrolipoyllysine-residue (2-methylpropanoyl)transferase] S-(3-methylbutanoyl)dihydrolipoyllysine + Thiamin diphosphate (R07602, EC 1.2.4.4). Catalysed by 2-oxoisovalerate dehydrogenase E1 component: ZPR_2696.
  (S)-3-Hydroxy-3-methylglutaryl-CoA <=> Acetoacetate. (S)-3-Hydroxy-3-methylglutaryl-CoA <=> Acetyl-CoA + Acetoacetate (R01360, EC 4.1.3.4). Catalysed by hydroxymethylglutaryl-CoA lyase: ZPR_0863.
  L-Galactose <=> L-Galactono-1,4-lactone. L-Galactose + NAD+ <=> L-Galactono-1,4-lactone + NADH + H+ (R07675, EC 1.1.1.122). Catalysed by D-threo-aldose 1-dehydrogenase: ZPR_1994.
  D-Glyceraldehyde 3-phosphate + Pyruvate <=> 1-Deoxy-D-xylulose 5-phosphate. Pyruvate + D-Glyceraldehyde 3-phosphate <=> 1-Deoxy-D-xylulose 5-phosphate + CO2 (R05636, EC 2.2.1.7). Catalysed by 1-deoxy-D-xylulose-5-phosphate synthase: ZPR_0412.
  Coenzyme M 7-mercaptoheptanoylthreonine-phosphate heterodisulfide <=> Coenzyme B + Coenzyme M. Coenzyme M 7-mercaptoheptanoylthreonine-phosphate heterodisulfide + Dihydromethanophenazine <=> Coenzyme B + Coenzyme M + Methanophenazine (R04540, EC 1.8.98.1). Catalysed by heterodisulfide reductase subunit D: ZPR_2739.

This pathway is Metabolic pathways - Zunongwangia profunda.
KEGG pathway zpr01100
